Pathway: Cationic antimicrobial peptide (CAMP) resistance - Vibrio sp. HB236076
KEGG pathway vih01503
Organism: Vibrio sp. HB236076 (Prokaryotes > Bacteria > other Gammaproteobacteria > Vibrio)
Projected from a reference pathway through KEGG orthologs, so not all of it need apply to this organism.
Only part of this genome's gene assignments is listed here.
Class: Human Diseases > Drug resistance: antimicrobial

[Interactions and regulation (reference wiring, genes placed by orthology)]
* lpxA activates KDO2-lipid A.

[Genes]
* lpxA (AB0763_04375): UDP-N-acetylglucosamine acyltransferase [K00677; EC 2.3.1.129]
* cpxA (AB0763_12230): two-component system, OmpR family, sensor histidine kinase CpxA [K07640; EC 2.7.13.3]
* tolC (AB0763_03315): outer membrane protein [K12340]
* sapA (AB0763_08030): cationic peptide transport system substrate-binding protein [K19226]
* AB0763_08050: ATP-binding cassette domain-containing protein [K19230]
